One subsystem of BT (cumbof/muODE), a genome-scale metabolic model of an organism or community that the file does not name: 3 reactions and 2 genes.

reaction | equation | compartment | EC | gene rule | PMID
S-Adenosyl-L-methionine:8-amino-7-oxononanoate aminotransferase | S-Adenosyl-L-methionine + 8-Amino-7-oxononanoate ⇌ 7-8-Diaminononanoate + S-Adenosyl-4-methylthio-2-oxobutanoate | cytosol | 2.6.1.62 | CP092641_1_4176 | -
7,8-Diaminononanoate:carbon-dioxide cyclo-ligase | CO2 + ATP + 7-8-Diaminononanoate → 3 H+ + ADP + Phosphate + Dethiobiotin | cytosol | 6.3.3.3 | CP092641_1_4180 | -
Dethiobiotin:sulfur sulfurtransferase | 2 S-Adenosyl-L-methionine + Dethiobiotin + 2 Reducedferredoxin + S → 2 L-Methionine + BIOT + 2 Oxidizedferredoxin + 2 5'-Deoxyadenosine | cytosol | 2.8.1.6 | CP092641_1_4176 | -

Subsystem: biotin biosynthesis from 8-amino-7-oxononanoate I